YL2 (AGStecher/OMM12-Resource): peptidoglycan recycling I
Organism: Bifidobacterium animalis
6 reactions and 4 genes.

reaction | equation | compartment | EC | gene rule | PMID
D-Glucosamine 1-phosphate 1,6-phosphomutase | D-Glucosamine1-phosphate <-> D-Glucosamine phosphate | cytosol | 5.4.2.10 | QQQ90679_1 | -
Acetyl-CoA:D-glucosamine-1-phosphate N-acetyltransferase | Acetyl-CoA + D-Glucosamine1-phosphate -> H+ + CoA + N-Acetyl-D-glucosamine1-phosphate | cytosol | 2.3.1.157 | QQQ90239_1 | -
UTP:N-acetyl-alpha-D-glucosamine-1-phosphate uridylyltransferase | UTP + N-Acetyl-D-glucosamine1-phosphate <-> PPi + UDP-N-acetylglucosamine | cytosol | 2.7.7.23 | QQQ90239_1 | -
Phosphoenolpyruvate:UDP-N-acetyl-D-glucosamine 1-carboxyvinyl-transferase | Phosphoenolpyruvate + UDP-N-acetylglucosamine -> Phosphate + UDP-N-acetylglucosamine enolpyruvate | cytosol | 2.5.1.7 | QQQ91061_1 | -
UDP-N-acetylmuramate:NADP+ oxidoreductase | H+ + NADH + UDP-N-acetylglucosamine enolpyruvate -> NAD + UDP-MurNAc | cytosol | 1.3.1.98, 1.1.1.158 | QQQ90573_1 | -
UDP-N-acetylmuramate:NADP+ oxidoreductase | H+ + NADPH + UDP-N-acetylglucosamine enolpyruvate -> NADP + UDP-MurNAc | cytosol | 1.3.1.98, 1.1.1.158 | QQQ90573_1 | -